One subsystem of Chlamydomonas_reinhardtii_CC4414_GSMM (pramotec/GSMN_chlamy), a genome-scale metabolic model of Chlamydomonas reinhardtii: 5 reactions and 14 genes.

1. Alcohol dehydrogenase (methanol), EC 1.1.1.244
   meoh + nad <-> fald + h + nadh  (cytosol)
   Genes: g16315.t1 or g16316.t1 or g7901.t1

2. Aldehyde dehydrogenase  formaldehyde  NAD, EC 1.2.1.46
   fald + h2o + nad -> for + 2 h + nadh  (cytosol)
   Genes: g15064.t1 or g63.t1

3. carbon-monoxide:acceptor oxidoreductase
   Carbon monoxide + Flavin adenine dinucleotide oxidized + H2O <-> CO2 + Flavin adenine dinucleotide reduced  (cytosol)
   Genes: g19207.t1 or g3424.t1 or g6531.t1
   Note: Included by getModelFromHomology

4. FORAMD, EC 3.5.1.49
   frmd + h2o -> for + nh4  (cytosol)
   Genes: g12821.t1 or g6452.t1

5. methylamine:oxygen oxidoreductase (deaminating) (copper-containing), EC 1.4.3.21, 1.4.3.6
   H2O + Methylamine + O2 <-> Formaldehyde + Hydrogen peroxide + Ammonium  (cytosol)
   Genes: g10050.t1 or g14973.t1 or g16223.t1 or g6524.t1
   Note: Included by getModelFromHomology

Subsystem: Methane metabolism